Vitamin B6 metabolism in Campylobacter coli LMG 9854
Subsystem of AGORA2 Campylobacter coli LMG 9854, a genome-scale metabolic model of Campylobacter coli LMG 9854, version 2.01. It holds 13 reactions and 13 genes.

- D-Erythrose 4-phosphate + H2O + NAD+ <=> 4-Phospho-D-erythronate + 2 H+ + NADH in the cytosol. Erythrose 4-phosphate dehydrogenase (EC 1.2.1.72), encoded by 887302.3.786.peg.
- 4-Phospho-D-erythronate + NAD+ <=> H+ + NADH + 2-Oxo-3-hydroxy-4-phosphobutanoate in the cytosol. Erythronate 4-phosphate (4per) dehydrogenase (EC 1.1.1.290), encoded by 887302.3.548_4.peg.
- L-glutamate + 2-Oxo-3-hydroxy-4-phosphobutanoate <=> 2-Oxoglutarate + O-Phospho-4-hydroxy-L-threonine in the cytosol. O-Phospho-4-hydroxy-L-threonine:2-oxoglutarate aminotransferase (EC 2.6.1.52), encoded by 887302.3.78.peg.
- H2O + O-Phospho-4-hydroxy-L-threonine => 4-Hydroxy-L-threonine + phosphate in the cytosol. 4-Hydroxy-L-threonine synthase (EC 4.2.3.1), encoded by CCO75_RS02510 or thrC.
- NAD+ + O-Phospho-4-hydroxy-L-threonine <=> 2-Amino-3-oxo-4-phosphonooxybutyrate + H+ + NADH in the cytosol. NAD-dependent threonine 4-phosphate dehydrogenase (EC 1.1.1.262), encoded by 887302.3.841_6.peg.
- 2-Amino-3-oxo-4-phosphonooxybutyrate + H+ => 3-Amino-2-oxopropyl phosphate + CO2 in the cytosol. 4-hydroxythreonine-4-phosphate dehydrogenase (EC 1.1.1.262), encoded by WP_002793853.1 or CCO75_RS04675.
- 3-Amino-2-oxopropyl phosphate + 1-deoxy-D-xylulose 5-phosphate => 2 H2O + H+ + Pyridoxine 5-phosphate + phosphate in the cytosol. pyridoxine 5-phosphate synthase (EC 2.6.99.2), encoded by 887302.3.840.peg.
- NAD+ + Pyridoxine 5-phosphate => H+ + NADH + Pyridoxal 5-phosphate in the cytosol. pyridoxine 5-phosphate oxidase (anaerboic (EC 1.4.3.5), no gene assigned.
- NAD+ + O-Phospho-4-hydroxy-L-threonine <=> 3-Amino-2-oxopropyl phosphate + CO2 + NADH in the cytosol. 4-(phosphonooxy)threonine:NAD oxidoreductase, encoded by WP_002793853.1 or CCO75_RS04675.
- ATP + Pyridoxamine => ADP + H+ + Pyridoxamine 5-phosphate in the cytosol. Pyridoxamine Kinase (EC 2.7.1.35), encoded by CCO75_RS01540 or thrB.
- H2O + O2 + Pyridoxamine 5-phosphate => Hydrogen peroxide + Ammonium + Pyridoxal 5-phosphate in the cytosol. Pyridoxamine 5-Phosphate Oxidase (EC 1.4.3.5), encoded by WP_002828372.1 or WP_002822386.1.
- ATP + Pyridoxal => ADP + H+ + Pyridoxal 5-phosphate in the cytosol. Pyridoxal Kinase (EC 2.7.1.35), encoded by thrB or CCO75_RS01540.
- ATP + Pyridoxine => ADP + H+ + Pyridoxine 5-phosphate in the cytosol. Pyridoxine Kinase (EC 2.7.1.35), encoded by CCO75_RS01540 or thrB.